Phenylobacterium-zucineum (paromita98/RECONSTRUCTION-OF-GENOME-SCALE-METABOLIC-MODEL): pyruvate fermentation to propanoate II (acrylate pathway)
Organism: Phenylobacterium zucineum
4 reactions and 7 genes.

reaction | equation | compartment | EC | gene rule | PMID
rxn01056_c0: lactoyl-CoA:propanoate CoA-transferase | Propionate + Lactoyl-CoA <=> H+ + L-Lactate + Propionyl-CoA | cytosol | 2.8.3.1 | - | -
rxn00677_c0: Acetyl-CoA:propanoate CoA-transferase | Acetyl-CoA + Propionate <=> Acetate + Propionyl-CoA | cytosol | 2.8.3.1 | - | -
rxn03798_c0: rxn03798 | Acetate + Lactoyl-CoA <=> H+ + L-Lactate + Acetyl-CoA | cytosol | 2.8.3.1 | - | -
rxn90029_c0: acryloyl-CoA reductase | NADH + Acrylyl-CoA => NAD + Propionyl-CoA | cytosol | 1.3.1.95 | NC_011144_1_1461261_1462418 or NC_011144_1_1885801_1884668 or NC_011144_1_2678655_2677492 or NC_011144_1_2740088_2738955 or NC_011144_1_2898465_2897332 or NC_011144_1_392362_391223 or NC_011144_1_984617_985741 | -

Genes: NC_011144_1_1461261_1462418, NC_011144_1_1885801_1884668, NC_011144_1_2678655_2677492, NC_011144_1_2740088_2738955, NC_011144_1_2898465_2897332, NC_011144_1_392362_391223, NC_011144_1_984617_985741